# Nicotinate and nicotinamide metabolism - Acinetobacter sp. Z1
KEGG pathway acik00760
Organism: Acinetobacter sp. Z1 (Prokaryotes > Bacteria > other Gammaproteobacteria > Acinetobacter)
Genes are placed on KEGG's reference pathway by orthology. The organism may not use every step.
Only part of this genome's gene assignments is listed here.
Class: Metabolism > Metabolism of cofactors and vitamins

Reactions:
  Iminoaspartate => Quinolinate. Quinolinate + 2 H2O + Orthophosphate <=> Iminoaspartate + Glycerone phosphate (R04292, EC 2.5.1.72). Catalysed by quinolinate synthase: nadA (NGC85_13350).
  Quinolinate => Nicotinate D-ribonucleotide. Nicotinate D-ribonucleotide + Diphosphate + CO2 <=> Quinolinate + 5-Phospho-alpha-D-ribose 1-diphosphate (R03348, EC 2.4.2.19). Catalysed by nicotinate-nucleotide pyrophosphorylase (carboxylating): nadC (NGC85_16540).
  Nicotinate D-ribonucleotide <=> Nicotinate. Nicotinate D-ribonucleotide + Diphosphate + ADP + Orthophosphate <=> Nicotinate + 5-Phospho-alpha-D-ribose 1-diphosphate + ATP + H2O + H+ (R01724, EC 6.3.4.21). Catalysed by nicotinate phosphoribosyltransferase: pncB (NGC85_00410).
  Nicotinate D-ribonucleotide => Nicotinate D-ribonucleoside. Nicotinate D-ribonucleotide + H2O <=> Nicotinate D-ribonucleoside + Orthophosphate (R03346, EC 3.1.3.5). Catalysed by 5'/3'-nucleotidase: surE (NGC85_10980).
  Deamino-NAD+ => Nicotinate D-ribonucleotide. Deamino-NAD+ + H2O <=> AMP + Nicotinate D-ribonucleotide (R03004, EC 3.6.1.22, 3.6.1.9). Catalysed by NAD+ diphosphatase: nudC (NGC85_08210), nudC (NGC85_11745); nucleoside triphosphate diphosphatase: mazG (NGC85_13780).
  Nicotinamide => Nicotinate. Nicotinamide + H2O <=> Nicotinate + Ammonia (R01268, EC 3.5.1.19). Catalysed by nicotinamidase/pyrazinamidase: pncA (NGC85_00335).
  NAD+ => Nicotinamide D-ribonucleotide. NAD+ + H2O <=> AMP + Nicotinamide D-ribonucleotide (R00103, EC 3.6.1.22, 3.6.1.9). Catalysed by NAD+ diphosphatase: nudC; nucleoside triphosphate diphosphatase: mazG.
  NAD+ <=> NADP+. NADPH + NAD+ <=> NADP+ + NADH (R00112, EC 1.6.1.1). Catalysed by NAD(P) transhydrogenase: sthA (NGC85_09530).
  Nicotinamide D-ribonucleotide => Nicotinamide-beta-riboside. Nicotinamide D-ribonucleotide + H2O <=> Nicotinamide-beta-riboside + Orthophosphate (R02323, EC 3.1.3.5). Catalysed by 5'/3'-nucleotidase: surE.
